One subsystem of Yersinia_pestis_Pestoides_F_SEED_model (yw595/SEED), a genome-scale metabolic model of Yersinia pestis Pestoides F: 3 reactions and 6 genes.

1. (S)-3-Hydroxybutanoyl-CoA hydro-lyase, EC 4.2.1.17
   (S)-3-Hydroxybutyryl-CoA <=> H2O + Crotonyl-CoA  (cytosol)
   Genes: (peg.1584) or (peg.2049) or (peg.3327)

2. Butanoyl-CoA:(acceptor) 2,3-oxidoreductase, EC 1.3.1.44
   NADH + H+ + Crotonyl-CoA => NAD + Butyryl-CoA  (cytosol)
   Genes: peg.2845

3. Acetyl-CoA:formate C-acetyltransferase, EC 2.3.1.54
   Acetyl-CoA + Formate <=> CoA + Pyruvate  (cytosol)
   Genes: peg.2324 and peg.2326

Subsystem: Butanol Biosynthesis